One subsystem of 382_genome (pavan-kumar-s/community_modelling), a genome-scale metabolic model of an organism or community that the file does not name: 5 reactions and 2 genes.

reaction | equation | compartment | EC | gene rule | PMID
rxn04674 | S-Adenosyl-L-methionine + Demethylphylloquinone → H+ + S-Adenosyl-homocysteine + Vitamin K1 | cytosol | 2.1.1.163 | NODE_1_2600514_2601266 | -
1,4-dihydroxy-2-naphthoate octaprenyltransferase | 1-4-Dihydroxy-2-naphthoate + Farnesylfarnesylgeraniol → PPi + CO2 + 2-Demethylmenaquinol 8 | cytosol | 2.5.1.74 | NODE_1_2698364_2697441 | -
S-adenosylmethione:2-demthylmenaquinole methyltransferase (menaquinone 8) | S-Adenosyl-L-methionine + 2-Demethylmenaquinol 8 → H+ + S-Adenosyl-homocysteine + Menaquinol 8 | cytosol | 2.1.1.163 | NODE_1_2600514_2601266 | -
1-4-dihydroxy-2-naphthoate-hexaprenyltransferase | 1-4-Dihydroxy-2-naphthoate + all-trans-Hexaprenyl diphosphate → PPi + CO2 + 2-[(2E,6E,10E,14E,18E)-3,7,11,15,19,23-hexamethyltetracosa-2,6,10,14,18,22-hexaen-1-yl]naphthalene-1,4-diol | cytosol | 2.5.1.74 | NODE_1_2698364_2697441 | -
RXN-9220 | S-Adenosyl-L-methionine + 2-[(2E,6E,10E,14E,18E)-3,7,11,15,19,23-hexamethyltetracosa-2,6,10,14,18,22-hexaen-1-yl]naphthalene-1,4-diol → H+ + S-Adenosyl-homocysteine + Menaquinol6 | cytosol | 2.1.1.163 | NODE_1_2600514_2601266 | -

Genes: NODE_1_2600514_2601266, NODE_1_2698364_2697441

Subsystem: menaquinol-11 biosynthesis